A KEGG organism pathway
Organism: Peptoniphilus sp. GNH (Prokaryotes > Bacteria > other Bacillota > Peptoniphilus)
Genes are placed on KEGG's reference pathway by orthology. The organism may not use every step.

[Reactions]
- L-erythro-4-Hydroxyglutamate => (4R)-4-Hydroxy-2-oxoglutarate. L-erythro-4-Hydroxyglutamate + 2-Oxoglutarate <=> (4R)-4-Hydroxy-2-oxoglutarate + L-Glutamate (R05052, EC 2.6.1.1). Catalysed by aspartate aminotransferase: LV469_06885.
- Peptide => L-Proline. Peptide + H2O <=> L-Proline + Peptide (R00135, EC 3.4.11.5). Catalysed by proline iminopeptidase: pip (LV469_08070).

[Other genes on the map]
- LV469_03565: fused N-dimethylarginine dimethylaminohydrolase/saccharopine dehydrogenase domain-containing protein [K28013; EC 4.3.1.12]
- LV469_03570: hypothetical protein [K28013; EC 4.3.1.12]

This pathway is Arginine and proline metabolism - Peptoniphilus sp. GNH.
KEGG pathway amei00330
Class: Metabolism > Amino acid metabolism
